One subsystem of Path2Models BMID000000140733, a genome-scale metabolic model of Helicobacter pylori (strain ATCC 700392 / 26695): 2 reactions and 2 genes.
The model assigns no subsystems; reactions are grouped by the KEGG pathway of their KEGG reaction, so a group may be only a fragment of its pathway. Arrows are two-way because the pipeline did not curate directions.

- H(+) + D-alanyl-D-alanine + ADP + phosphate <=> 2 D-alanine zwitterion + ATP in the intracellular. D-alanine:D-alanine ligase (ADP-forming) (EC 6.3.2.4), encoded by HP0738. KEGG R01150.
- D-alanine zwitterion <=> L-alanine zwitterion in the intracellular. alanine racemase (EC 5.1.1.1), encoded by HP0941. KEGG R00401.

Subsystem: D-Alanine metabolism